One subsystem of Phenylobacterium-zucineum (paromita98/RECONSTRUCTION-OF-GENOME-SCALE-METABOLIC-MODEL), a genome-scale metabolic model of Phenylobacterium zucineum: 3 reactions and 5 genes.

1. ATP phosphohydrolase (protein-secreting), EC 7.1.2.2, 3.6.3.14
   H2O + ATP => H+ + ADP + Phosphate  (cytosol)
   Genes: NC_011144_1_237959_239488 or NC_011144_1_3634554_3633058 or NC_011144_1_531468_532214 or NC_011144_1_542018_540570

2. ABC-type manganese permease complex, EC 3.6.3.35, 3.A.1.15.-, 7.2.2.c
   H2O [cytosol] + ATP [cytosol] + Mn2+ [extracellular space] => H+ [cytosol] + ADP [cytosol] + Phosphate [cytosol] + Mn2+ [cytosol]
   Genes: NC_011143_1_143983_141404

3. ATP phosphohydrolase (molybdate-importing), EC 3.6.3.29, 3.A.1.8.-
   H2O [cytosol] + ATP [cytosol] + Molybdate [extracellular space] => H+ [cytosol] + ADP [cytosol] + Phosphate [cytosol] + Molybdate [cytosol]

Subsystem: molybdenum cofactor biosynthesis